thymine degradation in an organism or community that the file does not name
Subsystem of GCA_036503815.1 (dienerlab/2026_strain_course), a genome-scale metabolic model of an organism or community that the file does not name. It holds 11 reactions and 6 genes.

1. 5,6-Dihydrouracil:NADP+ oxidoreductase, EC 1.3.1.2
   NADP + Hydrouracil <=> H+ + NADPH + Uracil  (cytosol)
   Genes: AP027764_1_1349 or AP027764_1_554 or AP027764_1_881
   KEGG R00978; MetaNetX MNXR97814

2. 5,6-Dihydrothymine:NADP+ oxidoreductase, EC 1.3.1.2
   NADP + Dihydrothymine <=> H+ + NADPH + Thymine  (cytosol)
   Genes: AP027764_1_1349 or AP027764_1_554 or AP027764_1_881
   MetaNetX MNXR97815

3. 5,6-Dihydrouracil amidohydrolase, EC 3.5.2.2
   H2O + Hydrouracil => H+ + 3-Ureidopropanoate  (cytosol)
   Genes: AP027764_1_894
   KEGG R02269; MetaNetX MNXR97432

4. N-Carbamoyl-beta-alanine amidohydrolase, EC 3.5.1.6
   H2O + 2 H+ + 3-Ureidopropanoate => CO2 + NH3 + beta-Alanine  (cytosol)
   Genes: AP027764_1_3292 or AP027764_1_3587
   KEGG R00905; MetaNetX MNXR96347

5. 5,6-Dihydrothymine amidohydrolase, EC 3.5.2.2
   H2O + Dihydrothymine <=> H+ + 3-Ureidoisobutyrate  (cytosol)
   Genes: AP027764_1_894

6. 3-Ureidoisobutyrate amidohydrolase, EC 3.5.1.6
   H2O + 2 H+ + 3-Ureidoisobutyrate => CO2 + NH3 + 3-Aminoisobutanoate  (cytosol)
   Genes: AP027764_1_3292 or AP027764_1_3587

7. 3-Ureidoisobutyrate amidohydrolase, EC 3.5.1.6
   H2O + 2 H+ + 3-Ureidoisobutyrate => CO2 + NH3 + D-3-Amino-isobutanoate  (cytosol)
   Genes: AP027764_1_3292 or AP027764_1_3587

8. 3-Ureidoisobutyrate amidohydrolase, EC 3.5.1.6
   H2O + 2 H+ + 3-Ureidoisobutyrate => CO2 + NH3 + L-3-Amino-isobutyrate  (cytosol)
   Genes: AP027764_1_3292 or AP027764_1_3587

9. 5,6-dihydro-5-fluorouracil:NADP+ 5-oxidoreductase, EC 1.3.1.2
   H+ + NADPH + 5-FU <=> NADP + 5-Fluorodihydrouracil  (cytosol)
   Genes: AP027764_1_1349 or AP027764_1_554 or AP027764_1_881
   KEGG R08226; MetaNetX MNXR95070

10. 5,6-dihydro-5-fluorouracil amidohydrolase, EC 3.5.2.2
   H2O + 5-Fluorodihydrouracil <=> H+ + 2-Fluoro-3-ureidopropionic acid  (cytosol)
   Genes: AP027764_1_894
   KEGG R08227; MetaNetX MNXR95055

11. alpha-fluoro-beta-ureidopropionic acid amidohydrolase, EC 3.5.1.6
   H2O + 2 H+ + 2-Fluoro-3-ureidopropionic acid => CO2 + NH3 + alpha-Fluoro-beta-alanine  (cytosol)
   Genes: AP027764_1_3292 or AP027764_1_3587
   KEGG R08228; MetaNetX MNXR95504